Organism: Homo sapiens
Category: Metabolic

## Summary
A triglyceride (TG, triacylglycerol, TAG, or triacylglyceride) is an ester derived from glycerol and three fatty acids. Triglycerides are the main constituents of body fat in humans and other animals, as well as vegetable fat. They are also present in the blood to enable the bidirectional transference of adipose fat and blood glucose from the liver, and are a major component of human skin oils. (Wikipedia) De novo biosynthesis of triglycerides is also known as the phosphatidic acid pathway, and it is mainly associated with the liver and adipose tissue. All membrane-localized enzymes are coloured dark green in the image. First, dihydroxyacetone phosphate (or glycerone phosphate) from glycolysis is used by the cytosolic enzyme glycerol-3-phosphate dehydrogenase [NAD(+)] to synthesize sn-glycerol 3-phosphate. Second, the mitochondrial outer membrane enzyme glycerol-3-phosphate acyltransferase esterifies an acyl-group to the sn-1 position of sn-glycerol 3-phosphate to form 1-acyl-sn-glycerol 3-phosphate (lysophosphatidic acid or LPA). The next three steps are localized to the endoplasmic reticulum membrane. The enzyme 1-acyl-sn-glycerol-3-phosphate acyltransferase converts LPA into phosphatidic acid (1,2-diacyl-sn-glycerol 3-phosphate) by esterifying an acyl-group to the sn-2 position of the glycerol backbone. Next, magnesium-dependent phosphatidate phosphatase catalyzes the conversion of phosphatidic acid into diacylglycerol. Last, the enzyme diacylglycerol O-acyltransferase synthesizes triacylglycerol from diacylglycerol and a fatty acyl-CoA.

## Proteins
Glycerol-3-phosphate acyltransferase 1, mitochondrial (GPAM, Q9HCL2); Glycerol-3-phosphate dehydrogenase [NAD(+)], cytoplasmic (GPD1, P21695); 1-acyl-sn-glycerol-3-phosphate acyltransferase alpha (AGPAT1, Q99943); Diacylglycerol O-acyltransferase 1 (DGAT1, O75907); Phosphatidate phosphatase LPIN1 (LPIN1, Q14693)

## Metabolites
Coenzyme A; DG(22:0/i-16:0/0:0); Dihydroxyacetone phosphate; Docosanoyl-CoA; Glycerol 3-phosphate; Hydrogen Ion; Isoheneicosanoyl-CoA; Isohexadecanoyl-CoA; LPA(22:0/0:0); NAD; NADH; PA(22:0/i-16:0); Phosphate; TG(22:0/i-16:0/i-21:0); Water

## Reactions
1. NADH + Dihydroxyacetone phosphate + Hydrogen Ion => NAD + Glycerol 3-phosphate; catalysed by Glycerol-3-phosphate dehydrogenase [NAD(+)], cytoplasmic (GPD1)
2. Docosanoyl-CoA + Glycerol 3-phosphate => Coenzyme A + LPA(22:0/0:0); catalysed by Glycerol-3-phosphate acyltransferase 1, mitochondrial (GPAM)
3. Isohexadecanoyl-CoA + LPA(22:0/0:0) => Coenzyme A + PA(22:0/i-16:0); catalysed by 1-acyl-sn-glycerol-3-phosphate acyltransferase alpha (AGPAT1)
4. Water + PA(22:0/i-16:0) => DG(22:0/i-16:0/0:0) + Phosphate; catalysed by Phosphatidate phosphatase LPIN1 (LPIN1)
5. DG(22:0/i-16:0/0:0) + Isoheneicosanoyl-CoA => Coenzyme A + TG(22:0/i-16:0/i-21:0); catalysed by Diacylglycerol O-acyltransferase 1 (DGAT1)

## Linked pathways
Glycolysis via Dihydroxyacetone phosphate

## References
PMID 18238778, PMID 21873652, PMID 16214399, PMID 8944226, PMID 24549054, PMID 7772607, PMID 14702039, PMID 17974005

Pathway: De Novo Triacylglycerol Biosynthesis TG(22:0/i-16:0/i-21:0) (SMP0036621, PW037523)